blankName (saracardoso/Metabolic_Models): Transport reactions (part 11 of 21)
Organism: Homo sapiens
4034 reactions and 586 genes.

1709. MAR07483
   keratan sulfate II (core 4-linked) [extracellular] -> keratan sulfate II (core 4-linked) [lysosome]

1710. MAR07499
   chondroitin sulfate A (GalNAc4S-GlcA) proteoglycan [Golgi apparatus] -> chondroitin sulfate A (GalNAc4S-GlcA) proteoglycan [extracellular]
   Genes: SLC29A2 Closed in the default model.

1711. MAR07500
   chondroitin sulfate A (GalNAc4S-GlcA) proteoglycan [extracellular] -> chondroitin sulfate A (GalNAc4S-GlcA) proteoglycan [lysosome]

1712. MAR07511
   chondroitin sulfate B - dermatan sulfate (IdoA2S-GalNAc4S) proteoglycan [Golgi apparatus] -> chondroitin sulfate B - dermatan sulfate (IdoA2S-GalNAc4S) proteoglycan [extracellular] Closed in the default model.

1713. MAR07512
   chondroitin sulfate B - dermatan sulfate (IdoA2S-GalNAc4S) proteoglycan [extracellular] -> chondroitin sulfate B - dermatan sulfate (IdoA2S-GalNAc4S) proteoglycan [lysosome]

1714. MAR07523
   chondroitin sulfate C (GalNAc6S-GlcA) proteoglycan [Golgi apparatus] -> chondroitin sulfate C (GalNAc6S-GlcA) proteoglycan [extracellular] Closed in the default model.

1715. MAR07524
   chondroitin sulfate C (GalNAc6S-GlcA) proteoglycan [extracellular] -> chondroitin sulfate C (GalNAc6S-GlcA) proteoglycan [lysosome]

1716. MAR07539
   chondroitin sulfate D (GlcNAc6S-GlcA2S) proteoglycan [Golgi apparatus] -> chondroitin sulfate D (GlcNAc6S-GlcA2S) proteoglycan [extracellular] Closed in the default model.

1717. MAR07540
   chondroitin sulfate D (GlcNAc6S-GlcA2S) proteoglycan [extracellular] -> chondroitin sulfate D (GlcNAc6S-GlcA2S) proteoglycan [lysosome]

1718. MAR07555
   chondroitin sulfate E (GalNAc4,6diS-GlcA) proteoglycan [Golgi apparatus] -> chondroitin sulfate E (GalNAc4,6diS-GlcA) proteoglycan [extracellular]

1719. MAR07556
   chondroitin sulfate E (GalNAc4,6diS-GlcA) proteoglycan [extracellular] -> chondroitin sulfate E (GalNAc4,6diS-GlcA) proteoglycan [lysosome]

1720. MAR07579
   PA6 [Golgi apparatus] -> PA6 [extracellular] Closed in the default model.

1721. MAR07581
   PA6 [extracellular] -> PA6 [lysosome] Closed in the default model.

1722. MAR07583
   n2m2nmasn [Golgi apparatus] <-> n2m2nmasn [extracellular]

1723. MAR07584
   n2m2nmasn [extracellular] -> n2m2nmasn [lysosome] Closed in the default model.

1724. MAR07608
   2-acetyl-1-alkyl-sn-glycero-3-phosphocholine [cytosol] -> 2-acetyl-1-alkyl-sn-glycero-3-phosphocholine [extracellular] Closed in the default model.

1725. MAR07609
   1-organyl-2-lyso-sn-glycero-3-phosphocholine [cytosol] -> 1-organyl-2-lyso-sn-glycero-3-phosphocholine [extracellular] Closed in the default model.

1726. MAR07634
   3 5-hydroxy-L-tryptophan [cytosol] + 2 ATP [cytosol] + 2 H2O [cytosol] -> 3 5-hydroxy-L-tryptophan [extracellular] + 2 ADP [cytosol] + 2 H+ [cytosol] + 2 Pi [cytosol]
   Genes: SLC18A1 or SLC18A2

1727. MAR07635
   3 adrenaline [cytosol] + 2 ATP [cytosol] + 2 H2O [cytosol] -> 2 ADP [cytosol] + 3 adrenaline [extracellular] + 2 H+ [cytosol] + 2 Pi [cytosol]
   Genes: SLC18A1 or SLC18A2

1728. MAR07679
   1-methylnicotinamide [cytosol] + ATP [cytosol] + H2O [cytosol] -> 1-methylnicotinamide [extracellular] + ADP [cytosol] + H+ [cytosol] + Pi [cytosol]

1729. MAR07680
   cys-gly [extracellular] + 2 H+ [extracellular] -> cys-gly [cytosol] + 2 H+ [cytosol]
   Genes: SLC15A1 or SLC15A2 Closed in the default model.

1730. MAR07690
   PNP [cytosol] -> PNP [extracellular] Closed in the default model.

1731. MAR07691
   ATP [cytosol] + cAMP [cytosol] + H2O [cytosol] -> ADP [cytosol] + cAMP [extracellular] + H+ [cytosol] + Pi [cytosol]
   Genes: ABCC5 or ABCC11 or ABCC4

1732. MAR07692
   ATP [cytosol] + cGMP [cytosol] + H2O [cytosol] -> ADP [cytosol] + cGMP [extracellular] + H+ [cytosol] + Pi [cytosol]
   Genes: ABCC5 or ABCC11 or ABCC4

1733. MAR07735
   heme [cytosol] -> heme [extracellular]
   Genes: SLC46A1
   Evidence: PMID 17129779 Closed in the default model.

1734. MAR07774
   NAD+ [cytosol] -> NAD+ [extracellular]

1735. MAR07781
   ADP [cytosol] -> ADP [extracellular] Closed in the default model.

1736. MAR07787
   CTP [cytosol] -> CTP [extracellular] Closed in the default model.

1737. MAR07798
   CO [cytosol] <-> CO [extracellular]

1738. MAR07896
   ethanolamine [cytosol] <-> ethanolamine [extracellular]

1739. MAR07898
   ITP [cytosol] <-> ITP [extracellular]

1740. MAR07900
   dITP [cytosol] <-> dITP [extracellular]

1741. MAR07903
   malonate [cytosol] -> malonate [extracellular] Closed in the default model.

1742. MAR07904
   Na+ [extracellular] + selenate [extracellular] -> Na+ [cytosol] + selenate [cytosol]
   Genes: SLC13A1 Closed in the default model.

1743. MAR07905
   ADP-ribose [cytosol] <-> ADP-ribose [extracellular]
   Genes: CD38

1744. MAR07906
   dihydroneopterin [cytosol] -> dihydroneopterin [extracellular] Closed in the default model.

1745. MAR07961
   6beta-hydroxytestosterone [cytosol] -> 6beta-hydroxytestosterone [extracellular] Closed in the default model.

1746. MAR07964
   ATP [cytosol] + estrone-glucuronide [cytosol] + H2O [cytosol] -> ADP [cytosol] + estrone-glucuronide [extracellular] + H+ [cytosol] + Pi [cytosol]
   Genes: ABCC3

1747. MAR07967
   androsterone-glucuronide [cytosol] + ATP [cytosol] + H2O [cytosol] -> ADP [cytosol] + androsterone-glucuronide [extracellular] + H+ [cytosol] + Pi [cytosol]
   Genes: ABCC1

1748. MAR07975
   5alpha-dihydrotestosterone-sulfate [cytosol] <-> 5alpha-dihydrotestosterone-sulfate [extracellular]

1749. MAR07979
   testosterone sulfate [cytosol] -> testosterone sulfate [extracellular] Closed in the default model.

1750. MAR07982
   ATP [cytosol] + etiocholan-3alpha-ol-17-one 3-glucuronide [cytosol] + H2O [cytosol] -> ADP [cytosol] + etiocholan-3alpha-ol-17-one 3-glucuronide [extracellular] + H+ [cytosol] + Pi [cytosol]
   Genes: ABCC1

1751. MAR07986
   16-glucuronide-estriol [cytosol] + ATP [cytosol] + H2O [cytosol] -> 16-glucuronide-estriol [extracellular] + ADP [cytosol] + H+ [cytosol] + Pi [cytosol]
   Genes: ABCC1 Closed in the default model.

1752. MAR07990
   5alpha-dihydrotestosterone-glucuronide [cytosol] + ATP [cytosol] + H2O [cytosol] -> 5alpha-dihydrotestosterone-glucuronide [extracellular] + ADP [cytosol] + H+ [cytosol] + Pi [cytosol]
   Genes: ABCC1 Closed in the default model.

1753. MAR07994
   vitamin D2 [cytosol] <-> vitamin D2 [extracellular]

1754. MAR07997
   25-hydroxyvitamin D2 [cytosol] <-> 25-hydroxyvitamin D2 [extracellular]

1755. MAR08010
   calcidiol [cytosol] <-> calcidiol [extracellular]

1756. MAR08023
   [protein]-L-lysine [cytosol] -> [protein]-L-lysine [extracellular] Closed in the default model.

1757. Peptide (Lysine) Nuclear Transport via Diffusion, EC 3.1.4.17
   [protein]-L-lysine [extracellular] -> [protein]-L-lysine [nucleus] Closed in the default model.

1758. MAR08024
   [protein]-L-lysine [cytosol] <-> [protein]-L-lysine [nucleus]

1759. MAR08031
   debrisoquin [cytosol] <-> debrisoquin [extracellular]
   Genes: SLC22A2

1760. MAR08033
   4-hydroxy-debrisoquine [cytosol] <-> 4-hydroxy-debrisoquine [extracellular]

1761. MAR08035
   4-nitrocatechol [cytosol] -> 4-nitrocatechol [extracellular] Closed in the default model.

1762. MAR08039
   coumarin [cytosol] -> coumarin [extracellular] Closed in the default model.

1763. MAR08041
   umbelliferone [cytosol] -> umbelliferone [extracellular] Closed in the default model.

1764. MAR08042
   antipyrine [cytosol] <-> antipyrine [extracellular]

1765. MAR08044
   edaravone [cytosol] <-> edaravone [extracellular]

1766. MAR08045
   omeprazole [cytosol] <-> omeprazole [extracellular]

1767. MAR08047
   5-hydroxy-omeprazole [cytosol] <-> 5-hydroxy-omeprazole [extracellular]

1768. MAR08048
   paclitaxel [cytosol] -> paclitaxel [extracellular] Closed in the default model.

1769. MAR08050
   6-hydroxypaclitaxel [cytosol] -> 6-hydroxypaclitaxel [extracellular] Closed in the default model.

1770. MAR08051
   tolbutamide [cytosol] -> tolbutamide [extracellular] Closed in the default model.

1771. MAR08053
   4-hydroxy-tolbutamide [cytosol] -> 4-hydroxy-tolbutamide [extracellular] Closed in the default model.

1772. MAR08054
   nifedipine [cytosol] -> nifedipine [extracellular] Closed in the default model.

1773. MAR08056
   hydroxy-nifedipine [cytosol] -> hydroxy-nifedipine [extracellular] Closed in the default model.

1774. MAR08057
   ebastine [cytosol] -> ebastine [extracellular] Closed in the default model.

1775. MAR08061
   hydroxylated-ebastine [cytosol] -> hydroxylated-ebastine [extracellular] Closed in the default model.

1776. MAR08073
   deoxyribose [cytosol] <-> deoxyribose [extracellular]

1777. MAR08079
   2-methylcitrate [cytosol] <-> 2-methylcitrate [extracellular]

1778. MAR08080
   3,4-dihydroxyphenylethyleneglycol [cytosol] <-> 3,4-dihydroxyphenylethyleneglycol [extracellular]

1779. MAR08095
   norepinephrine sulfate [cytosol] -> norepinephrine sulfate [extracellular]

1780. MAR08101
   4-nitrophenyl-sulfate [cytosol] -> 4-nitrophenyl-sulfate [extracellular] Closed in the default model.

1781. MAR08103
   4-pyridoxate [cytosol] + ATP [cytosol] + H2O [cytosol] -> 4-pyridoxate [extracellular] + ADP [cytosol] + H+ [cytosol] + Pi [cytosol]

1782. MAR08104
   5-alpha-dihydrotestosterone [cytosol] <-> 5-alpha-dihydrotestosterone [extracellular]

1783. MAR08154
   gal-glcnac-gal-globoside [cytosol] -> gal-glcnac-gal-globoside [extracellular] Closed in the default model.

1784. MAR08158
   sialyl(1,3)-sialyl(2,6)-galactosylgloboside [cytosol] -> sialyl(1,3)-sialyl(2,6)-galactosylgloboside [extracellular] Closed in the default model.

1785. MAR08161
   sialyl(2,3)-sialyl(2,6)-galactosylgloboside [cytosol] -> sialyl(2,3)-sialyl(2,6)-galactosylgloboside [extracellular] Closed in the default model.

1786. MAR08164
   disialylgalactosylgloboside [cytosol] -> disialylgalactosylgloboside [extracellular] Closed in the default model.

1787. MAR08214
   digalactosylceramidesulfate [cytosol] -> digalactosylceramidesulfate [extracellular] Closed in the default model.

1788. MAR08223
   fucosyl-galactosylgloboside [cytosol] <-> fucosyl-galactosylgloboside [extracellular]

1789. MAR08225
   acetyl-CoA [cytosol] -> acetyl-CoA [Golgi apparatus]
   Genes: SLC33A1 Closed in the default model.

1790. MAR08229
   9-O-acetylated-GD3 [cytosol] -> 9-O-acetylated-GD3 [extracellular] Closed in the default model.

1791. MAR08231
   9-O-acetylated-GT3 [cytosol] -> 9-O-acetylated-GT3 [extracellular] Closed in the default model.

1792. MAR08240
   sphinganine-1-phosphate [cytosol] <-> sphinganine-1-phosphate [extracellular]

1793. MAR08247
   sphingosylphosphorylcholine [cytosol] -> sphingosylphosphorylcholine [extracellular] Closed in the default model.

1794. MAR08253
   galgalgalthcrm heparan sulfate [cytosol] -> galgalgalthcrm heparan sulfate [extracellular] Closed in the default model.

1795. MAR08266
   fucacgalfucgalacglcgalgluside heparan sulfate [cytosol] -> fucacgalfucgalacglcgalgluside heparan sulfate [extracellular] Closed in the default model.

1796. MAR08270
   fucgalfucgalacglcgalgluside heparan sulfate [cytosol] -> fucgalfucgalacglcgalgluside heparan sulfate [extracellular] Closed in the default model.

1797. MAR08273
   glycolipid [cytosol] -> glycolipid [extracellular] Closed in the default model.

1798. MAR08283
   galfuc12gal14acglcgalgluside heparan sulfate [cytosol] -> galfuc12gal14acglcgalgluside heparan sulfate [extracellular] Closed in the default model.

1799. MAR08290
   type III A glycolipid [cytosol] -> type III A glycolipid [extracellular] Closed in the default model.

1800. MAR08297
   type IIIAb [cytosol] -> type IIIAb [extracellular] Closed in the default model.

1801. MAR08300
   galfucgalacglcgal14acglcgalgluside heparan sulfate [cytosol] -> galfucgalacglcgal14acglcgalgluside heparan sulfate [extracellular] Closed in the default model.

1802. MAR08304
   galgalfucfucgalacglcgalacglcgal14acglcgalgluside heparan sulfate [cytosol] -> galgalfucfucgalacglcgalacglcgal14acglcgalgluside heparan sulfate [extracellular] Closed in the default model.

1803. MAR08311
   fucfucfucgalacglc13galacglcgal14acglcgalgluside heparan sulfate [cytosol] <-> fucfucfucgalacglc13galacglcgal14acglcgalgluside heparan sulfate [extracellular]

1804. MAR08313
   fucfuc132galacglcgal14acglcgalgluside heparan sulfate [cytosol] -> fucfuc132galacglcgal14acglcgalgluside heparan sulfate [extracellular] Closed in the default model.

1805. MAR08315
   fucfucfucgalacglcgal14acglcgalgluside heparan sulfate [cytosol] -> fucfucfucgalacglcgal14acglcgalgluside heparan sulfate [extracellular] Closed in the default model.

1806. MAR08321
   IV3Neu5Ac,III4Fuc-Lc4Cer [cytosol] <-> IV3Neu5Ac,III4Fuc-Lc4Cer [extracellular]

1807. MAR08324
   lacto-N-fucopentaosyl-III-ceramide [cytosol] -> lacto-N-fucopentaosyl-III-ceramide [extracellular] Closed in the default model.

1808. MAR08329
   3,8-LD1 [cytosol] -> 3,8-LD1 [extracellular] Closed in the default model.

1809. MAR08336
   III3Fuc-nLc6Cer [cytosol] -> III3Fuc-nLc6Cer [extracellular] Closed in the default model.

1810. MAR08339
   VI3NeuAc-nLc6Cer [cytosol] -> VI3NeuAc-nLc6Cer [extracellular] Closed in the default model.

1811. MAR08340
   L-arabinose [cytosol] <-> L-arabinose [extracellular]

1812. MAR08343
   L-arabitol [cytosol] -> L-arabitol [extracellular]

1813. MAR08374
   chitin-component [cytosol] -> chitin-component [extracellular] Closed in the default model.

1814. MAR08408
   H2O2 [cytosol] <-> H2O2 [extracellular]

1815. MAR08420
   2,6-dimethylheptanoyl-carnitine [cytosol] <-> 2,6-dimethylheptanoyl-carnitine [extracellular]

1816. MAR08520
   1-alkyl-2-lysoglycerol-3-phosphocholine [cytosol] <-> 1-alkyl-2-lysoglycerol-3-phosphocholine [extracellular]

1817. MAR08536
   tyramine-O-sulfate [cytosol] -> tyramine-O-sulfate [extracellular] Closed in the default model.

1818. MAR08567
   maltodecaose [cytosol] -> maltodecaose [extracellular] Closed in the default model.

1819. MAR08586
   maltose [cytosol] <-> maltose [extracellular]
   Genes: SLC2A3

1820. MAR08593
   androsterone [cytosol] <-> androsterone [extracellular]

1821. MAR08595
   limonene [cytosol] <-> limonene [extracellular]

1822. MAR08597
   (-)-trans-carveol [cytosol] <-> (-)-trans-carveol [extracellular]

1823. MAR08599
   perillyl alcohol [cytosol] -> perillyl alcohol [extracellular] Closed in the default model.

1824. MAR08600
   (+)-alpha-pinene [cytosol] -> (+)-alpha-pinene [extracellular] Closed in the default model.

1825. MAR08602
   alpha-pinene-oxide [cytosol] -> alpha-pinene-oxide [extracellular] Closed in the default model.

1826. MAR08612
   aquacob(III)alamin [extracellular] -> aquacob(III)alamin [cytosol]

1827. MAR08636
   cytosine [cytosol] <-> cytosine [extracellular]
   Genes: SLC29A2

1828. MAR08678
   cortisol [cytosol] <-> cortisol [extracellular]

1829. MAR08679
   corticosterone [cytosol] <-> corticosterone [extracellular]

1830. MAR08686
   3-mercaptolactate-cysteine-disulfide [cytosol] -> 3-mercaptolactate-cysteine-disulfide [extracellular] Closed in the default model.

1831. MAR08696
   beta-carotene [cytosol] <-> beta-carotene [extracellular]

1832. MAR08723
   dopamine-3-O-sulfate [cytosol] -> dopamine-3-O-sulfate [extracellular]

1833. MAR08732
   3 Na+ [extracellular] + selenate [extracellular] -> 3 Na+ [cytosol] + selenate [cytosol]
   Genes: SLC13A1 Closed in the default model.

1834. MAR08760
   D-tagatose [extracellular] -> D-tagatose [cytosol] Closed in the default model.

1835. MAR08797
   phenylacetylglutamine [cytosol] <-> phenylacetylglutamine [extracellular]

1836. MAR08846
   dehydroascorbic acid [cytosol] -> dehydroascorbic acid [extracellular]
   Genes: SLC2A3 or SLC2A1 or SLC2A4 Closed in the default model.

1837. MAR08849
   3,5,3-triiodothyronine-4-sulfate [cytosol] -> 3,5,3-triiodothyronine-4-sulfate [extracellular] Closed in the default model.

1838. MAR08850
   ATP [cytosol] + H2O [cytosol] + testosterone glucuronide [cytosol] -> ADP [cytosol] + H+ [cytosol] + Pi [cytosol] + testosterone glucuronide [extracellular]
   Genes: ABCC1 Closed in the default model.

1839. MAR08852
   testosterone [cytosol] <-> testosterone [extracellular]

1840. MAR08853
   3 Na+ [extracellular] + thiosulfate [extracellular] -> 3 Na+ [cytosol] + thiosulfate [cytosol]
   Genes: SLC13A1 Closed in the default model.

1841. MAR08854
   thromboxane A2 [cytosol] <-> thromboxane A2 [extracellular]

1842. MAR08863
   12-hydroxydodecanoic acid [cytosol] -> 12-hydroxydodecanoic acid [extracellular] Closed in the default model.

1843. MAR08864
   14-hydroxytetradecanoic acid [cytosol] -> 14-hydroxytetradecanoic acid [extracellular] Closed in the default model.

1844. MAR08865
   16-hydroxyhexadecanoic acid [cytosol] -> 16-hydroxyhexadecanoic acid [extracellular] Closed in the default model.

1845. MAR08866
   19-hydroxytestosterone [cytosol] -> 19-hydroxytestosterone [extracellular] Closed in the default model.

1846. MAR08869
   aflatoxin B1-exo-8,9-epoxide [cytosol] -> aflatoxin B1-exo-8,9-epoxide [extracellular] Closed in the default model.

1847. MAR08870
   estradiol-17beta [cytosol] <-> estradiol-17beta [extracellular]

1848. MAR08873
   IV3NeuAc,III3Fuc-nLc4Cer [cytosol] -> IV3NeuAc,III3Fuc-nLc4Cer [extracellular] Closed in the default model.

1849. MAR08878
   globoside [cytosol] <-> globoside [extracellular]

1850. MAR08881
   GD1beta [cytosol] -> GD1beta [extracellular] Closed in the default model.

1851. MAR08883
   GD1c [cytosol] <-> GD1c [extracellular]

1852. MAR08889
   betaine [extracellular] + 2 Na+ [extracellular] -> betaine [cytosol] + 2 Na+ [cytosol]
   Genes: SLC6A12 Closed in the default model.

1853. MAR08892, EC 3.6.3.10
   ATP [cytosol] + H2O [cytosol] + K+ [extracellular] -> ADP [cytosol] + H+ [cytosol] + K+ [cytosol] + Pi [cytosol]
   Genes: (ATP4A and ATP4B) or (ATP12A and ATP4B) Closed in the default model.

1854. MAR08893
   glycerate [cytosol] -> glycerate [extracellular]

1855. MAR08896
   GP1calpha [cytosol] <-> GP1calpha [extracellular]

1856. MAR08898
   GP1c [cytosol] -> GP1c [extracellular] Closed in the default model.

1857. MAR08899
   GQ1balpha [cytosol] <-> GQ1balpha [extracellular]

1858. MAR08901
   GQ1b [cytosol] <-> GQ1b [extracellular]

1859. MAR08903
   GT1a [cytosol] -> GT1a [extracellular] Closed in the default model.

1860. MAR08905
   4-hydroxy-17beta-estradiol [cytosol] -> 4-hydroxy-17beta-estradiol [extracellular] Closed in the default model.

1861. MAR08907
   4-hydroxyphenylacetate [cytosol] <-> 4-hydroxyphenylacetate [extracellular]

1862. MAR08913
   lactose [Golgi apparatus] -> lactose [cytosol] Closed in the default model.

1863. MAR08763
   lactose [cytosol] -> lactose [lysosome] Closed in the default model.

1864. MAR08925
   Na+ [extracellular] + NH3 [cytosol] -> Na+ [cytosol] + NH3 [extracellular]
   Genes: SLC9A3 or SLC9A1 or SLC9A2 Closed in the default model.

1865. MAR08927
   (1R,2S)-naphthalene 1,2-oxide [cytosol] -> (1R,2S)-naphthalene 1,2-oxide [extracellular] Closed in the default model.

1866. MAR08931
   progesterone [cytosol] <-> progesterone [extracellular]

1867. MAR09173
   XTP [cytosol] <-> XTP [extracellular]

1868. MAR09175
   itaconate [cytosol] -> itaconate [extracellular] Closed in the default model.

1869. MAR09176
   estriol [cytosol] -> estriol [extracellular] Closed in the default model.

1870. MAR09182
   D-arginine [cytosol] <-> D-arginine [extracellular]

1871. MAR09183
   ADP-glucose [cytosol] -> ADP-glucose [extracellular] Closed in the default model.

1872. MAR09184
   ADP-mannose [cytosol] -> ADP-mannose [extracellular] Closed in the default model.

1873. MAR09185
   D-ribulose [cytosol] <-> D-ribulose [extracellular]

1874. MAR09187
   glucose-1,6-bisphosphate [cytosol] <-> glucose-1,6-bisphosphate [extracellular]

1875. MAR09188
   hyodeoxycholate [cytosol] -> hyodeoxycholate [extracellular] Closed in the default model.

1876. MAR09189
   glycodeoxycholate [cytosol] -> glycodeoxycholate [extracellular] Closed in the default model.

1877. MAR09192
   adrenaline [cytosol] -> adrenaline [extracellular]
   Genes: SLC22A2 or SLC29A4 or SLC22A1 Closed in the default model.

1878. MAR09193
   agmatine [cytosol] -> agmatine [extracellular]
   Genes: SLC22A2 Closed in the default model.

1879. MAR09608
   lipoic acid [extracellular] + 2 Na+ [extracellular] -> lipoic acid [cytosol] + 2 Na+ [cytosol]
   Genes: SLC5A6

1880. MAR09610
   Na+ [extracellular] + succinate [extracellular] -> Na+ [cytosol] + succinate [cytosol]
   Genes: SLC13A2 Closed in the default model.

1881. MAR09618
   1-methylnicotinamide [cytosol] -> 1-methylnicotinamide [extracellular]
   Genes: SLC22A2 or SLC22A1 Closed in the default model.

1882. MAR09636
   L-iduronic acid [cytosol] -> L-iduronic acid [extracellular]

1883. MAR09638
   4-aminobutanal [cytosol] -> 4-aminobutanal [extracellular] Closed in the default model.

1884. MAR09639
   alloxan [cytosol] -> alloxan [extracellular] Closed in the default model.

1885. MAR09641
   sphingosine [cytosol] <-> sphingosine [extracellular]

1886. MAR09642
   ADP-ribose-2-phosphate [cytosol] -> ADP-ribose-2-phosphate [extracellular] Closed in the default model.

1887. MAR09643
   G00040 [cytosol] -> G00040 [extracellular] Closed in the default model.

1888. MAR09644
   G00079 [cytosol] -> G00079 [extracellular] Closed in the default model.

1889. MAR09645
   G00082 [cytosol] -> G00082 [extracellular] Closed in the default model.

1890. MAR09647
   V3(NeuAc)2-Gb5Cer [cytosol] <-> V3(NeuAc)2-Gb5Cer [extracellular]

1891. MAR09651
   G00086 [cytosol] -> G00086 [extracellular] Closed in the default model.

1892. MAR09652
   homovanillate [cytosol] -> homovanillate [extracellular]

1893. MAR09656
   4-hydroxyretinoic acid [cytosol] -> 4-hydroxyretinoic acid [extracellular] Closed in the default model.

1894. MAR09657
   3-deoxy-D-glycero-D-galacto-2-nonulosonic acid [cytosol] <-> 3-deoxy-D-glycero-D-galacto-2-nonulosonic acid [extracellular]

1895. MAR09659
   eumelanin [cytosol] -> eumelanin [extracellular] Closed in the default model.

1896. MAR09720
   dolichol [cytosol] -> dolichol [extracellular] Closed in the default model.

1897. MAR09728
   glycogen [cytosol] <-> glycogen [extracellular]

1898. MAR04312
   D-glucitol [cytosol] <-> D-glucitol [extracellular]
   Genes: ARCN1 or COPE or COPA or COPB1 or COPG2 or COPG1 or COPB2

1899. MAR08430
   creatine-phosphate [mitochondria] -> creatine-phosphate [cytosol] Closed in the default model.

1900. Transport of Creatine Phosphate, Extracellular (Assumed Diffusion)
   creatine-phosphate [cytosol] <-> creatine-phosphate [extracellular]

1901. MAR08070
   (S)-3-sulfolactate [mitochondria] -> (S)-3-sulfolactate [cytosol]

1902. MAR08071
   (S)-3-sulfolactate [cytosol] -> (S)-3-sulfolactate [extracellular] Closed in the default model.

1903. MAR09015
   SAM [cytosol] -> SAM [mitochondria]
   Genes: SLC25A26
   Evidence: PMID 14674884

1904. MAR09019
   CDP [cytosol] -> CDP [mitochondria] Closed in the default model.

1905. MAR00166
   pentanoyl-CoA [cytosol] <-> pentanoyl-CoA [mitochondria]

1906. MAR00172
   heptanoyl-CoA [cytosol] -> heptanoyl-CoA [mitochondria] Closed in the default model.

1907. MAR00175
   octanoyl-CoA [cytosol] <-> octanoyl-CoA [mitochondria]

1908. MAR00178
   nonanoyl-CoA [cytosol] -> nonanoyl-CoA [mitochondria] Closed in the default model.

1909. MAR00182
   decanoyl-CoA [cytosol] <-> decanoyl-CoA [mitochondria]

1910. MAR00185
   undecanoyl-CoA [cytosol] -> undecanoyl-CoA [mitochondria] Closed in the default model.

1911. MAR00578
   acyl-CoA pool [cytosol] -> acyl-CoA pool [mitochondria]
   Evidence: PMID 1550861

1912. MAR00587
   CL pool [cytosol] <-> CL pool [mitochondria]

1913. MAR00962
   5(S)-HPETE [cytosol] <-> 5(S)-HPETE [mitochondria]

1914. MAR01145
   5-oxo-6-trans-LTB4 [cytosol] <-> 5-oxo-6-trans-LTB4 [mitochondria]

1915. MAR01173
   3-oxo-10(R)-hydroxy-octadeca-(6E,8E,12Z)-trienoate [cytosol] <-> 3-oxo-10(R)-hydroxy-octadeca-(6E,8E,12Z)-trienoate [mitochondria]

1916. MAR01187
   5-oxo-(6E)-12-epi-LTB4 [cytosol] <-> 5-oxo-(6E)-12-epi-LTB4 [mitochondria]

1917. MAR01215
   3-oxo-10(S)-hydroxy-octadeca-(6E,8E,12Z)-trienoate [cytosol] <-> 3-oxo-10(S)-hydroxy-octadeca-(6E,8E,12Z)-trienoate [mitochondria]

1918. MAR01243
   20-COOH-10,11-dihydro-LTB4 [cytosol] -> 20-COOH-10,11-dihydro-LTB4 [mitochondria] Closed in the default model.

1919. MAR01267
   10,11-dihydro-LTB4-CoA [cytosol] -> 10,11-dihydro-LTB4-CoA [mitochondria] Closed in the default model.

1920. MAR01284
   10,11-dihydro-12-epi-LTB4 [cytosol] <-> 10,11-dihydro-12-epi-LTB4 [mitochondria]

1921. MAR01572
   HMG-CoA [cytosol] <-> HMG-CoA [mitochondria]

1922. MAR01602
   5beta-cholestan-3alpha,7alpha,12alpha-triol [cytosol] <-> 5beta-cholestan-3alpha,7alpha,12alpha-triol [mitochondria]
   Evidence: PMID 12543708

1923. MAR01925
   cholesterol-STAR [cytosol] -> cholesterol-STAR [mitochondria] Closed in the default model.

1924. MAR01930
   isocaproic-aldehyde [mitochondria] -> isocaproic-aldehyde [cytosol]

1925. MAR08100
   isocaproic-aldehyde [cytosol] <-> isocaproic-aldehyde [extracellular]

1926. MAR01936
   pregnenolone [cytosol] <-> pregnenolone [mitochondria]

1927. MAR01994
   11-deoxycortisol [cytosol] -> 11-deoxycortisol [mitochondria]
   Evidence: PMID 15583024

1928. MAR01997
   cortisol [cytosol] -> cortisol [mitochondria] Closed in the default model.

1929. MAR02008
   11-deoxycorticosterone [cytosol] -> 11-deoxycorticosterone [mitochondria]
   Evidence: PMID 15583024

1930. MAR02012
   aldosterone [mitochondria] -> aldosterone [cytosol]

1931. MAR02013
   aldosterone [cytosol] <-> aldosterone [extracellular]

1932. MAR02065
   estrone-2,3-quinone [cytosol] <-> estrone-2,3-quinone [mitochondria]

1933. MAR02080
   estrone-3,4-quinone [cytosol] <-> estrone-3,4-quinone [mitochondria]

1934. MAR02094
   17beta-estradiol-3,4-quinone [cytosol] + H+ [inner mitochondria] -> 17beta-estradiol-3,4-quinone [mitochondria] + H+ [mitochondria]

1935. MAR02105
   17beta-estradiol-2,3-quinone [cytosol] <-> 17beta-estradiol-2,3-quinone [mitochondria]

1936. MAR03762
   2-methyl-3-oxopropanoate [cytosol] -> 2-methyl-3-oxopropanoate [mitochondria] Closed in the default model.

1937. MAR03789
   methylmalonate [cytosol] <-> methylmalonate [mitochondria]

1938. MAR03818
   L-glutamate 5-semialdehyde [cytosol] -> L-glutamate 5-semialdehyde [mitochondria] Closed in the default model.

1939. MAR03946
   H2O2 [cytosol] -> H2O2 [mitochondria] Closed in the default model.

1940. MAR03954
   aminoacetone [mitochondria] -> aminoacetone [cytosol]

1941. Assumed Passive Diffusion into Extracellular Space
   aminoacetone [extracellular] <-> aminoacetone [cytosol]

1942. MAR04205
   thiamin-PP [cytosol] + H+ [inner mitochondria] -> H+ [mitochondria] + thiamin-PP [mitochondria] Closed in the default model.

1943. MAR04266
   nicotinamide D-ribonucleotide [cytosol] -> nicotinamide D-ribonucleotide [mitochondria] Closed in the default model.

1944. MAR04684
   phenylacetaldehyde [cytosol] + H+ [inner mitochondria] -> H+ [mitochondria] + phenylacetaldehyde [mitochondria] Closed in the default model.

1945. MAR04720
   pantetheine [cytosol] -> pantetheine [mitochondria] Closed in the default model.

1946. MAR04729
   N-pantothenoylcysteine [cytosol] -> N-pantothenoylcysteine [mitochondria] Closed in the default model.

1947. MAR04738
   2-aminoadipate 6-semialdehyde [cytosol] + L-2-aminoadipate [mitochondria] -> 2-aminoadipate 6-semialdehyde [mitochondria] + L-2-aminoadipate [cytosol] Closed in the default model.

1948. MAR04754
   protoporphyrinogen IX [cytosol] -> protoporphyrinogen IX [mitochondria]
   Genes: ABCB6 Closed in the default model.

1949. MAR04756
   protoporphyrin [cytosol] <-> protoporphyrin [mitochondria]
   Genes: ABCB6

1950. MAR04760
   heme [cytosol] -> heme [mitochondria]
   Genes: ABCB6
   Evidence: PMID 17785948 Closed in the default model.

1951. MAR04843
   GDP [cytosol] + GTP [mitochondria] -> GDP [mitochondria] + GTP [cytosol]
   Genes: ALDH3A1 or ALDH3B2 or ALDH1A3
   Evidence: PMID 11078702 Closed in the default model.

1952. MAR04850
   dUMP [mitochondria] -> dUMP [cytosol]
   Evidence: PMID 12657464, 14519855, 16194150

1953. MAR07859
   dUMP [cytosol] <-> dUMP [nucleus]

1954. MAR04870
   malonate [cytosol] + Pi [mitochondria] -> malonate [mitochondria] + Pi [cytosol]
   Genes: SLC25A10
   Evidence: PMID 14598172, 10585886, 4424886, 4441366, 5099217, 8329439 Closed in the default model.

1955. MAR04871
   malonate [cytosol] + sulfate [mitochondria] -> malonate [mitochondria] + sulfate [cytosol]
   Genes: SLC25A10
   Evidence: PMID 14598172, 10585886, 4424886, 4441366, 5099217, 8329439 Closed in the default model.

1956. MAR04872
   malonate [cytosol] + sulfite [mitochondria] -> malonate [mitochondria] + sulfite [cytosol]
   Genes: SLC25A10
   Evidence: PMID 14598172, 10585886, 4424886, 4441366, 5099217, 8329439 Closed in the default model.

1957. MAR04874
   NH3 [cytosol] -> NH3 [mitochondria]
   Evidence: PMID 3888072 Closed in the default model.

1958. MAR04888
   H2O [cytosol] -> H2O [mitochondria]
   Genes: AQP8
   Evidence: PMID 3888072, 4684694 Closed in the default model.

1959. MAR04898
   O2 [cytosol] <-> O2 [mitochondria]

1960. MAR04905
   ATP [cytosol] + Pi [mitochondria] -> ATP [mitochondria] + Pi [cytosol]
   Evidence: PMID 8132483

1961. MAR04914
   CoA [cytosol] <-> CoA [mitochondria]
   Genes: SLC25A16 or SLC25A42
   Evidence: PMID 14598172, 19429682

1962. MAR04922
   CO2 [cytosol] -> CO2 [mitochondria]
   Evidence: PMID 3888072, 911815 Closed in the default model.

1963. MAR04951
   urea [cytosol] -> urea [mitochondria]
   Genes: AQP9
   Evidence: PMID 10505683, 10747366, 11546670, 12571750, 12856182, 8514890, 9124577 Closed in the default model.

1964. MAR04979
   thymine [cytosol] -> thymine [mitochondria]
   Evidence: PMID 12838422, 168203, 3728675, 8438778, 12006583, 14747464, 16595656, 17187757, 17279066, 6778226, 7479738, 7419607, 1260500

1965. MAR04998
   dGMP [mitochondria] -> dGMP [cytosol] Closed in the default model.

1966. MAR05014
   dihydrothymine [mitochondria] -> dihydrothymine [cytosol]
   Evidence: PMID 1260500

1967. Transport of 5, 6-Dihydrothymine, Sodium Symport, EC 3.1.1.4
   dihydrothymine [cytosol] + Na+ [cytosol] <-> Na+ [extracellular] + dihydrothymine [extracellular]

1968. Transport of 5, 6-Dihydrothymine, Diffusion, EC 3.1.1.4
   dihydrothymine [cytosol] -> dihydrothymine [extracellular] Closed in the default model.

1969. MAR05022
   NH4+ [cytosol] -> NH4+ [mitochondria]
   Genes: RHAG or RHBG or RHCG Closed in the default model.

1970. MAR05036
   guanosine [mitochondria] -> guanosine [cytosol]
   Genes: SLC29A1
   Evidence: PMID 12838422, 12006583, 14747464, 16595656, 17187757, 17279066, 7479738

1971. MAR05037
   guanosine [cytosol] -> guanosine [extracellular]
   Genes: SLC29A1 or SLC29A2
   Evidence: PMID 12838422, 12006583, 14747464, 16595656, 17187757, 17279066, 7479738 Closed in the default model.

1972. MAR05129
   guanosine [extracellular] + Na+ [extracellular] -> guanosine [cytosol] + Na+ [cytosol]
   Genes: SLC28A2 or SLC28A3
   Evidence: PMID 12856181, 10772724 Closed in the default model.

1973. MAR07729
   guanosine [cytosol] -> guanosine [lysosome]
   Genes: SLC29A3 Closed in the default model.

1974. Guanosine Transport in via Proton Symport Reversible
   guanosine [extracellular] + H+ [extracellular] <-> guanosine [cytosol] + H+ [cytosol]
   Genes: SLC28A3

1975. MAR06360
   guanosine [extracellular] + 2 Na+ [extracellular] -> guanosine [cytosol] + 2 Na+ [cytosol]
   Genes: SLC28A3
   Evidence: PMID 12856181

1976. MAR05043
   Pi [cytosol] + H+ [inner mitochondria] -> H+ [mitochondria] + Pi [mitochondria]
   Genes: SLC25A3
   Evidence: PMID 14598172, 18406340, 2670944, 8132483

1977. MAR05222
   mitoApo-[ACP] [cytosol] -> mitoApo-[ACP] [mitochondria] Closed in the default model.

1978. MAR05225
   STAR [mitochondria] -> STAR [cytosol] Closed in the default model.

1979. MAR05224
   STAR [cytosol] -> STAR [lysosome] Closed in the default model.

1980. MAR05304
   dTMP [cytosol] -> dTMP [mitochondria]
   Evidence: PMID 17124168 Closed in the default model.

1981. MAR05361
   propanoyl-CoA [cytosol] <-> propanoyl-CoA [mitochondria]

1982. MAR06328
   ADP [cytosol] + ATP [mitochondria] <-> ADP [mitochondria] + ATP [cytosol]
   Genes: SLC25A5 or SLC25A4 or SLC25A6
   Evidence: PMID 1459, 18406340, 8132483, 14598172

1983. MAR06338
   ATP [mitochondria] + dATP [cytosol] -> ATP [cytosol] + dATP [mitochondria]
   Genes: SLC25A19
   Evidence: PMID 14598172 Closed in the default model.

1984. MAR06339
   ATP [mitochondria] + dGTP [cytosol] -> ATP [cytosol] + dGTP [mitochondria]
   Genes: SLC25A19
   Evidence: PMID 14598172 Closed in the default model.

1985. MAR06340
   ATP [mitochondria] + dUTP [cytosol] -> ATP [cytosol] + dUTP [mitochondria]
   Genes: SLC25A19
   Evidence: PMID 14598172 Closed in the default model.

1986. MAR06341
   ADP [mitochondria] + dATP [cytosol] -> ADP [cytosol] + dATP [mitochondria]
   Genes: SLC25A19
   Evidence: PMID 14598172 Closed in the default model.

1987. MAR06342
   ADP [mitochondria] + dGTP [cytosol] -> ADP [cytosol] + dGTP [mitochondria]
   Genes: SLC25A19
   Evidence: PMID 14598172 Closed in the default model.

1988. MAR06343
   ADP [mitochondria] + dUTP [cytosol] -> ADP [cytosol] + dUTP [mitochondria]
   Genes: SLC25A19
   Evidence: PMID 14598172 Closed in the default model.

1989. MAR06438
   3-carboxy-alpha-chromanol [cytosol] <-> 3-carboxy-alpha-chromanol [mitochondria]

1990. MAR06454
   gamma-carboxyethyl-hydroxychroman [mitochondria] -> gamma-carboxyethyl-hydroxychroman [cytosol]

1991. MAR06469
   13-carboxy-gamma-tocopherol [cytosol] -> 13-carboxy-gamma-tocopherol [mitochondria]

1992. MAR06513
   FAD [mitochondria] + FADH2 [cytosol] <-> FAD [cytosol] + FADH2 [mitochondria]

1993. MAR06517
   hydrogen-cyanide [cytosol] -> hydrogen-cyanide [mitochondria] Closed in the default model.

1994. MAR06890
   4-hydroxybenzoate [cytosol] <-> 4-hydroxybenzoate [mitochondria]

1995. MAR06902
   all-trans-decaprenyl-diphosphate [cytosol] <-> all-trans-decaprenyl-diphosphate [mitochondria]

1996. MAR07638
   H+ [cytosol] -> H+ [mitochondria]
   Genes: SLC25A14 or UCP1 or SLC25A27 or UCP3 or UCP2 Closed in the default model.

1997. MAR07708
   glyoxalate [cytosol] -> glyoxalate [mitochondria] Closed in the default model.

1998. MAR07757
   succinyl-CoA [cytosol] + H+ [inner mitochondria] -> H+ [mitochondria] + succinyl-CoA [mitochondria]
   Genes: DBI

1999. MAR07769
   SAH [cytosol] + SAM [mitochondria] <-> SAH [mitochondria] + SAM [cytosol]
   Genes: SLC25A26
   Evidence: PMID 14674884

2000. MAR07833
   ATP [mitochondria] + dTTP [cytosol] -> ATP [cytosol] + dTTP [mitochondria]
   Genes: SLC25A19 Closed in the default model.

2001. MAR07834
   ADP [mitochondria] + dTTP [cytosol] -> ADP [cytosol] + dTTP [mitochondria]
   Genes: SLC25A19 Closed in the default model.

2002. MAR07845
   ADP [mitochondria] + dCTP [cytosol] -> ADP [cytosol] + dCTP [mitochondria]
   Genes: SLC25A19 Closed in the default model.

2003. MAR07846
   ATP [mitochondria] + dCTP [cytosol] -> ATP [cytosol] + dCTP [mitochondria]
   Genes: SLC25A19 Closed in the default model.

2004. MAR07914
   10-formyl-THF-glu(5) [mitochondria] -> 10-formyl-THF-glu(5) [cytosol] Closed in the default model.

2005. MAR07915
   10-formyl-THF-glu(5) [cytosol] -> 10-formyl-THF-glu(5) [lysosome] Closed in the default model.

2006. MAR07917
   10-formyl-THF-glu(6) [mitochondria] -> 10-formyl-THF-glu(6) [cytosol] Closed in the default model.

2007. MAR07918
   10-formyl-THF-glu(6) [cytosol] -> 10-formyl-THF-glu(6) [lysosome] Closed in the default model.

2008. MAR07923
   10-formyl-THF-glu(7) [mitochondria] -> 10-formyl-THF-glu(7) [cytosol] Closed in the default model.

2009. MAR07924
   10-formyl-THF-glu(7) [cytosol] -> 10-formyl-THF-glu(7) [lysosome] Closed in the default model.

2010. MAR07995
   vitamin D2 [cytosol] <-> vitamin D2 [mitochondria]

2011. MAR07998
   25-hydroxyvitamin D2 [cytosol] <-> 25-hydroxyvitamin D2 [mitochondria]

2012. MAR08000
   (24R)-24,25-dihydroxycalciol [mitochondria] -> (24R)-24,25-dihydroxycalciol [cytosol] Closed in the default model.

2013. MAR08007
   (24R)-24,25-dihydroxycalciol [cytosol] -> (24R)-24,25-dihydroxycalciol [extracellular] Closed in the default model.

2014. MAR08001
   24R,25-dihyoxyvitamin D2 [mitochondria] -> 24R,25-dihyoxyvitamin D2 [cytosol]

2015. MAR08002
   24R,25-dihyoxyvitamin D2 [cytosol] -> 24R,25-dihyoxyvitamin D2 [extracellular]

2016. MAR08009
   calcidiol [cytosol] <-> calcidiol [mitochondria]

2017. MAR08089
   L-3-amino-isobutanoate [mitochondria] -> L-3-amino-isobutanoate [cytosol]
   Genes: ABAT

2018. MAR08090
   L-3-amino-isobutanoate [cytosol] -> L-3-amino-isobutanoate [extracellular] Closed in the default model.

2019. 3-Amino-Isobutyrate Transport, Sodium Symport
   L-3-amino-isobutanoate [extracellular] + 2 Na+ [extracellular] -> L-3-amino-isobutanoate [cytosol] + 2 Na+ [cytosol]
   Evidence: PMID 21501141, 15058382, 18195088 Closed in the default model.

2020. 3-Amino-Isobutyrate Transport, Proton Symport
   H+ [extracellular] + L-3-amino-isobutanoate [extracellular] <-> H+ [cytosol] + L-3-amino-isobutanoate [cytosol]
   Evidence: PMID 21501141, 15058382, 18195088

2021. MAR08120
   pentaglutamyl-folate(THF) [mitochondria] -> pentaglutamyl-folate(THF) [cytosol] Closed in the default model.

2022. MAR08119
   pentaglutamyl-folate(THF) [cytosol] -> pentaglutamyl-folate(THF) [lysosome] Closed in the default model.

2023. MAR08122
   hexaglutamyl-folate(DHF) [mitochondria] -> hexaglutamyl-folate(DHF) [cytosol] Closed in the default model.